One subsystem of Bacillus_SEED_model (Waschina/gapseqEval), a genome-scale metabolic model of an organism or community that the file does not name: 29 reactions and 28 genes.
The model file names no subsystems; reactions are grouped by the subsystem or pathway that their identifiers have in BiGG, VMH, KEGG or MetaCyc, so a group may be only a fragment of its pathway.

1. acetyl CoA L serine O acetyltransferase, EC 2.3.1.30
   Acetyl-CoA + L-Serine => CoA + O-Acetyl-L-serine  (cytosol_0)
   Genes: 6666666.524380.peg.95

2. O3 acetyl L serine hydrogen sulfide 2 amino 2 carboxyethyltransferase, EC 2.5.1.47, 2.5.1.65
   H2S + O-Acetyl-L-serine => Acetate + L-Cysteine  (cytosol_0)
   Genes: 6666666.524380.peg.73 or 6666666.524380.peg.3221

3. O-Acetyl-L-homoserine succinate-lyase (adding cysteine), EC 2.5.1.48
   L-Cysteine + O-Acetyl-L-homoserine <=> Acetate + H+ + Cystathionine  (cytosol_0)
   Genes: 6666666.524380.peg.1265 or 6666666.524380.peg.1266

4. L Cysteine hydrogen sulfide lyase deaminating pyruvate forming, EC 4.1.99.1, 4.4.1.1, 4.4.1.28
   H2O + L-Cysteine => NH3 + Pyruvate + H+ + H2S  (cytosol_0)
   Genes: 6666666.524380.peg.2929 or (6666666.524380.peg.3373 or 6666666.524380.peg.1267)

5. D cysteine sulfide lyase deaminating pyruvate forming, EC 4.4.1.15
   H2O + D-Cysteine <=> NH3 + Pyruvate + H+ + H2S  (cytosol_0)
   Genes: 6666666.524380.peg.1164

6. 3-Mercaptopyruvate:cyanide sulfurtransferase, EC 2.8.1.2
   Sulfite + Mercaptopyruvate <=> Pyruvate + H2S2O3  (cytosol_0)
   Genes: 6666666.524380.peg.3242

7. 3-sulfolactate bisulfite-lyase, EC 4.4.1.24
   3-Sulfolactate <=> Pyruvate + Sulfite  (cytosol_0)
   Genes: 6666666.524380.peg.2775

8. O acetyl L homoserine acetate lyase L homocysteine forming
   H2S2O3 + O-Acetyl-L-homoserine + trdrd => Acetate + H+ + Sulfite + Homocysteine + trdox  (cytosol_0)
   Genes: 6666666.524380.peg.1266

9. S-Adenosyl-L-methionine:L-homocysteine S-methyltransferase, EC 2.1.1.10
   S-Adenosyl-L-methionine + Homocysteine => S-Adenosyl-homocysteine + L-Methionine + H+  (cytosol_0)
   Genes: 6666666.524380.peg.244

10. S-Adenosyl-L-homocysteine homocysteinylribohydrolase, EC 3.2.2.9
   H2O + S-Adenosyl-homocysteine <=> Adenine + S-Ribosylhomocysteine  (cytosol_0)
   Genes: 6666666.524380.peg.2931 and 6666666.524380.peg.2931

11. Methylthioadenosine methylthioribohydrolase, EC 3.2.2.16, 3.2.2.9
   H2O + 5-Methylthioadenosine <=> Adenine + 5-Methylthio-D-ribose  (cytosol_0)
   Genes: 6666666.524380.peg.2931 and 6666666.524380.peg.2931

12. ATP:S5-methyl-5-thio-D-ribose 1-phosphotransferase, EC 2.7.1.100
   ATP + 5-Methylthio-D-ribose <=> ADP + H+ + methylthioribose-1-phosphate  (cytosol_0)
   Genes: 6666666.524380.peg.1458

13. 5-Methylthio-5-deoxy-D-ribose-1-phosphate ketol-isomerase, EC 5.3.1.23
   methylthioribose-1-phosphate => methylthioribulose-1-phosphate  (cytosol_0)
   Genes: unknown gene

14. S-Methyl-5-thio-D-ribulose-1-phosphate hydro-lyase, EC 4.2.1.109
   methylthioribulose-1-phosphate => H2O + 2,3-diketo5-methylthio-1-phosphopentane  (cytosol_0)
   Genes: 6666666.524380.peg.1463

15. 2 3 diketo 5 methylthiopentyl 1 phosphate keto enol isomerase, EC 3.1.3.77, 5.3.2.5
   2,3-diketo5-methylthio-1-phosphopentane <=> 2-Hydroxy-3-keto-5-methylthiopentenyl-1-phosphate  (cytosol_0)
   Genes: 6666666.524380.peg.1461

16. 2 hydroxy 5 methylthio 3 oxopent 1 enyl phosphate phosphohydrolase, EC 3.1.3.77, 3.1.3.87
   H2O + 2-Hydroxy-3-keto-5-methylthiopentenyl-1-phosphate => Phosphate + 1,2-dihydroxy-3-keto-5-methylthiopentene  (cytosol_0)
   Genes: 6666666.524380.peg.1462

17. 1 2 dihydroxy 5 methylthiopent 1 en 3 one oxygen oxidoreductase formate forming, EC 1.13.11.54
   O2 + 1,2-dihydroxy-3-keto-5-methylthiopentene => Formate + 2 H+ + 4-methylthio 2-oxobutyrate  (cytosol_0)
   Genes: 6666666.524380.peg.1464

18. 2-keto-4-methylthiobutyrate transamination, EC 2.6.1.5, 2.6.1.57
   L-Glutamate + 4-methylthio 2-oxobutyrate <=> 2-Oxoglutarate + L-Methionine  (cytosol_0)
   Genes: 6666666.524380.peg.1460

19. 5 Methyltetrahydropteroyltri L glutamate L homocysteine S methyltransferase, EC 2.1.1.14
   Homocysteine + 5-Methyltetrahydropteroyltri-L-glutamate <=> L-Methionine + Tetrahydropteroyltri-L-glutamate  (cytosol_0)
   Genes: 6666666.524380.peg.1416

20. ATP L methionine S adenosyltransferase, EC 2.5.1.6
   H2O + ATP + L-Methionine => Phosphate + PPi + S-Adenosyl-L-methionine + H+  (cytosol_0)
   Genes: 6666666.524380.peg.3279

21. S-Adenosyl-L-methionine:DNA (cytosine-5-)-methyltransferase, EC 2.1.1.37
   S-Adenosyl-L-methionine + DNA cytosine => S-Adenosyl-homocysteine + H+ + DNA 5-methylcytosine  (cytosol_0)
   Genes: 6666666.524380.peg.2932

22. S-Adenosyl-L-homocysteine hydrolase, EC 3.3.1.1
   H2O + S-Adenosyl-homocysteine <=> Homocysteine + Adenosine  (cytosol_0)
   Genes: 6666666.524380.peg.535

23. S adenosyl L methionine carboxy lyase 5 deoxy 5 adenosyl3 aminopropylmethylsulfonium forming, EC 4.1.1.50
   S-Adenosyl-L-methionine + H+ => CO2 + S-Adenosylmethioninamine  (cytosol_0)
   Genes: 6666666.524380.peg.3117

24. S-Adenosylmethioninamine:putrescine 3-aminopropyltransferase, EC 2.5.1.16
   Putrescine + S-Adenosylmethioninamine => H+ + 5-Methylthioadenosine + Spermidine  (cytosol_0)
   Genes: 6666666.524380.peg.4021

25. O acetyl L homoserine hydrogen sulfide S 3 amino 3 carboxypropyltransferase, EC 2.5.1.49, 4.2.99.10
   H2S + O-Acetyl-L-homoserine => Acetate + Homocysteine  (cytosol_0)
   Genes: 6666666.524380.peg.1266

26. Acetyl-CoA:L-homoserine O-acetyltransferase, EC 2.3.1.31
   Acetyl-CoA + L-Homoserine => CoA + O-Acetyl-L-homoserine  (cytosol_0)
   Genes: 6666666.524380.peg.1192

27. 3-Mercaptolactate:NAD+ oxidoreductase, EC 1.1.1.27
   NAD + 3-Mercaptolactate <=> NADH + H+ + Mercaptopyruvate  (cytosol_0)
   Genes: 6666666.524380.peg.315

28. Succinyl-CoA:L-homoserine O-succinyltransferase, EC 2.3.1.46
   Succinyl-CoA + L-Homoserine => CoA + O-Succinyl-L-homoserine  (cytosol_0)
   Genes: 6666666.524380.peg.2366

29. O Succinyl L homoserine succinate lyase deaminating 2 oxobutanoate forming, EC 2.5.1.48, 4.3.1.-
   H2O + O-Succinyl-L-homoserine => NH3 + Succinate + H+ + 2-Oxobutyrate  (cytosol_0)
   Genes: 6666666.524380.peg.1265 or 6666666.524380.peg.1266

Subsystem: Cysteine and methionine metabolism